One subsystem of SRR9222488.asm1 (Gibbons-Lab/2021_microbiome_course_data), a genome-scale metabolic model of an organism or community that the file does not name: 6 reactions and 6 genes.
The model file names no subsystems; reactions are grouped by the subsystem or pathway that their identifiers have in BiGG, VMH, KEGG or MetaCyc, so a group may be only a fragment of its pathway.

- Choline + NADP+ → Betaine aldehyde + H+ + NADPH in the cytosol. CHOLD3, encoded by k79_103_32 or k79_114_67.
- Betaine aldehyde + H2O + NAD+ → Glycine betaine + 2 H+ + NADH in the cytosol. Betaine-aldehyde dehydrogenase (EC 1.2.1.8), encoded by k79_82_63. Rhea 15305, 15306; KEGG R02565; MetaNetX MNXR96237.
- L-Serine → 2-aminoprop-2-enoate + H2O + H+ in the cytosol. SERDA, encoded by k79_113_41.
- 2-aminoprop-2-enoate + H2O + H+ → Ammonium + Pyruvate in the cytosol. APDH, no gene assigned.
- L-Serine ⇌ D-Serine in the cytosol. Serine racemase (EC 5.1.1.10, 5.1.1.18), encoded by k79_47_17. Rhea 10980, 10981; KEGG R00589; MetaNetX MNXR104348.
- L-Serine → H+ + Ammonia + Pyruvate in the cytosol. L-serine ammonia-lyase (EC 4.3.1.15, 4.3.1.17, 4.3.1.19), encoded by k79_110_15. Rhea 19169, 19170; KEGG R00220, R00223; MetaNetX MNXR104339.

Subsystem: Glycine, serine and threonine metabolism